One subsystem of reduced_model_S27 (LewisLabUCSD/iCHO3K), a genome-scale metabolic model of an organism or community that the file does not name: 28 reactions and 30 genes.

reaction | equation | compartment | EC | gene rule | PMID
3Alpha, 7Alpha, 12Alpha-Trihydroxy-5Beta-Cholest-24-Enoyl Coenzyme A Hydratase | h2o + 3alpha,7alpha,12alpha-trihydroxy-5beta-cholest-24-enoyl coenzyme a -> (24r,25r)-3alpha,7alpha,12alpha,24-tetrahydroxy-5beta-cholestan-26-oyl coenzyme a | mitochondrion | - | Hsd17b4 | -
3-Hydroxyacyl Coenzyme A Dehydrogenase | nicotinamide adenine dinucleotide + (24r,25r)-3alpha,7alpha,12alpha,24-tetrahydroxy-5beta-cholestan-26-oyl coenzyme a <-> proton + nicotinamide adenine dinucleotide - reduced + 3a,7a,12a-trihydroxy-5b-24-oxocholestanoyl coenzyme a | mitochondrion | - | Hsd17b10 or Hadha or Hadh | -
Steroid 21-Monooxygenase | proton + o2 + nicotinamide adenine dinucleotide phosphate - reduced + 17alpha-hydroxyprogesterone -> h2o + nicotinamide adenine dinucleotide phosphate + 11-deoxycortisol | cytosol | - | LOC100767691 | -
3Alpha-Hydroxysteroid 3-Dehydrogenase (Re-Specific) | nicotinamide adenine dinucleotide phosphate + allopregnanolone <-> proton + nicotinamide adenine dinucleotide phosphate - reduced + 5alpha-pregnane-3,20-dione | cytosol | - | LOC100770100 | -
testicular 17-beta-hydroxysteroid dehydrogenase | proton + nicotinamide adenine dinucleotide phosphate - reduced + estrone cytosol <-> nicotinamide adenine dinucleotide phosphate + estradiol c | cytosol | 1.1.1.51, 1.1.1.62 | Hsd17b1 or Hsd17b8 | -
GapFill-R03089 | proton + o2 + nicotinamide adenine dinucleotide phosphate - reduced + estradiol c <-> h2o + nicotinamide adenine dinucleotide phosphate + estriol c | cytosol | - | LOC100751269 | -
17-beta-hydroxysteroid dehydrogenase | proton + nicotinamide adenine dinucleotide - reduced + androst-4-ene-3,17-dione -> nicotinamide adenine dinucleotide + tststerone c | endoplasmic reticulum | 1.1.1.51 | Hsd17b2 or Hsd17b12 | -
aromatase | 2 o2 + nicotinamide adenine dinucleotide phosphate - reduced + tststerone c -> 2 h2o + nicotinamide adenine dinucleotide phosphate + formate + estradiol c | endoplasmic reticulum | - | LOC100769024 | -
UDP-glucuronosyltransferase 1-10 precursor, microsomal | udp-d-glucuronate + estradiol c -> udp c9h11n2o12p2 + 17beta-estradiol 3-glucosiduronic acid | endoplasmic reticulum | 2.4.1.17 | LOC100755423 or LOC100762963 | -
Cytochrome P450 11A1, mitochondrial [Precursor] | proton + 2 o2 + nicotinamide adenine dinucleotide phosphate - reduced + chsterol c -> 2 h2o + nicotinamide adenine dinucleotide phosphate + 4-methylpentanal + pregnenolone | mitochondrion | - | LOC100752606 and Fdxr and Fdx1 | -
Steroid 11-beta-hydroxylase | proton + o2 + nicotinamide adenine dinucleotide phosphate - reduced + 11-deoxycorticosterone -> h2o + nicotinamide adenine dinucleotide phosphate + corticosterone | mitochondrion | - | (LOC100768882 or LOC107977023 or LOC100771648) and Fdxr | -
Corticosterone 18-Monooxygenase | proton + o2 + nicotinamide adenine dinucleotide phosphate - reduced + corticosterone -> h2o + nicotinamide adenine dinucleotide phosphate + 18-hydroxycorticosterone | mitochondrion | - | LOC100768882 or Fdxr or LOC107977023 or LOC100771648 | -
Corticosterone 18-Monooxygenase | proton + o2 + nicotinamide adenine dinucleotide phosphate - reduced + 18-hydroxycorticosterone -> 2 h2o + nicotinamide adenine dinucleotide phosphate + aldstrn c | mitochondrion | - | LOC100768882 or Fdxr or LOC107977023 or LOC100771648 | -
Steroid 11-beta-hydroxylase | proton + 2 o2 + nicotinamide adenine dinucleotide phosphate - reduced + 11-deoxycorticosterone -> 2 h2o + nicotinamide adenine dinucleotide phosphate + aldstrn c | mitochondrion | - | LOC100768882 or Fdxr or LOC107977023 or LOC100771648 | -
aromatase | 2 o2 + nicotinamide adenine dinucleotide phosphate - reduced + androst-4-ene-3,17-dione -> 2 h2o + nicotinamide adenine dinucleotide phosphate + formate + estrone cytosol | endoplasmic reticulum | - | LOC100769024 | -
17Beta-Estradiol 17-Dehydrogenase | proton [cytosol] + nicotinamide adenine dinucleotide phosphate - reduced [endoplasmic reticulum] + estrone cytosol [endoplasmic reticulum] -> nicotinamide adenine dinucleotide phosphate [endoplasmic reticulum] + estradiol c [endoplasmic reticulum] | several | - | LOC100762147 or Hsd17b2 or Hsd17b1 or Hsd17b7 or Hsd17b12 or Hsd17b11 or Hsd17b8 | -
17-beta-hydroxysteroid dehydrogenase | proton + nicotinamide adenine dinucleotide - reduced + estrone cytosol -> nicotinamide adenine dinucleotide + estradiol c | endoplasmic reticulum | 1.1.1.51, 1.1.1.62 | Hsd17b2 or Hsd17b12 or Hsd17b3 | -
Steryl-Sulfatase | h2o + 17alpha-hydroxypregnenolone sulfate <-> proton + sulfate + 17alpha-hydroxypregnenolone | cytosol | - | LOC113838854 | -
RE1134 | o2 + nicotinamide adenine dinucleotide phosphate - reduced + 17alpha-hydroxypregnenolone -> h2o + acetate + nicotinamide adenine dinucleotide phosphate + dehydroepiandrosterone | cytosol | - | LOC100758683 | -
Steryl-Sulfatase | h2o + pregnenolone sulfate <-> proton + sulfate + pregnenolone | cytosol | 3.1.6.2 | LOC113838854 | -
3Beta-Hydroxy-Delta5-Steroid Dehydrogenase | nicotinamide adenine dinucleotide + pregnenolone -> proton + nicotinamide adenine dinucleotide - reduced + pregn-5-ene-3,20-dione | cytosol | - | LOC100770922 | -
Steroid Delta-Isomerase | pregn-5-ene-3,20-dione -> prgstrn c | cytosol | - | LOC100767530 | -
Steroid 21-Monooxygenase | proton + o2 + nicotinamide adenine dinucleotide phosphate - reduced + prgstrn c -> h2o + nicotinamide adenine dinucleotide phosphate + 11-deoxycorticosterone | cytosol | - | LOC100767691 | -
RE2766 | proton + nicotinamide adenine dinucleotide phosphate - reduced + androst-4-ene-3,17-dione <-> nicotinamide adenine dinucleotide phosphate + tststerone c | cytosol | 1.1.1.64 | Hsd17b10 or Hsd17b3 | -
3-oxo-5-alpha-steroid 4-dehydrogenase | proton + nicotinamide adenine dinucleotide phosphate - reduced + androst-4-ene-3,17-dione -> nicotinamide adenine dinucleotide phosphate + 5alpha-androstane-3,17-dione | endoplasmic reticulum | 1.3.1.22 | Srd5a1 or Srd5a2 | -
3 alpha-hydroxysteroid dehydrogenase (type 3) | proton + nicotinamide adenine dinucleotide - reduced + 5alpha-androstane-3,17-dione <-> nicotinamide adenine dinucleotide + androsterone | endoplasmic reticulum | 1.1.1.50 | LOC100762147 | -
17-beta-hydroxysteroid dehydrogenase (type 7) | 1.5 o2 + proton + nicotinamide adenine dinucleotide phosphate - reduced + androsterone -> 2 h2o + nicotinamide adenine dinucleotide phosphate + 16alpha-hydroxydehydroepiandrosterone | endoplasmic reticulum | - | Hsd17b7 | -
UDP-glucuronosyltransferase 1-10 precursor, microsomal | 2 udp-d-glucuronate + bilirubin cytosol -> 2 udp c9h11n2o12p2 + bilirubin beta-diglucuronide | endoplasmic reticulum | 2.4.1.95 | LOC100755423 | -

Subsystem: STEROID METABOLISM